Pathway: Carbon metabolism - Campylobacter hominis
KEGG pathway cha01200
Organism: Campylobacter hominis (Prokaryotes > Bacteria > Campylobacterota > Campylobacter)
Projected from a reference pathway through KEGG orthologs, so not all of it need apply to this organism.
Class: Pathway map

Carbon metabolism is the most basic aspect of life. This map presents an overall view of central carbon metabolism, where the number of carbons is shown for each compound denoted by a circle, excluding a cofactor (CoA, CoM, THF, or THMPT) that is replaced by an asterisk. The map contains carbon utilization pathways of glycolysis (map00010), pentose phosphate pathway (map00030), and citrate cycle (map00020), and six known carbon fixation pathways (map00710 and map00720) as well as some pathways of methane metabolism (map00680). The six carbon fixation pathways are: (1) reductive pentose phosphate cycle (Calvin cycle) in plants and cyanobacteria that perform oxygenic photosynthesis, (2) reductive citrate cycle in photosynthetic green sulfur bacteria and some chemolithoautotrophs, (3) 3-hydroxypropionate bi-cycle in photosynthetic green nonsulfur bacteria, two variants of 4-hydroxybutyrate pathways in Crenarchaeota called (4) hydroxypropionate-hydroxybutyrate cycle and (5) dicarboxylate-hydroxybutyrate cycle, and (6) reductive acetyl-CoA pathway in methanogenic bacteria.

## Glycolysis, core module involving three-carbon compounds (module M00002, complete in this genome)
(1) Glycerone phosphate <=> D-Glyceraldehyde 3-phosphate. D-Glyceraldehyde 3-phosphate <=> Glycerone phosphate (R01015, EC 5.3.1.1). Catalysed by triosephosphate isomerase (TIM): tpiA (CHAB381_0779).
(2) D-Glyceraldehyde 3-phosphate <=> 3-Phospho-D-glyceroyl phosphate. D-Glyceraldehyde 3-phosphate + Orthophosphate + NAD+ <=> 3-Phospho-D-glyceroyl phosphate + NADH + H+ (R01061, EC 1.2.1.12). Catalysed by glyceraldehyde 3-phosphate dehydrogenase (phosphorylating): gap (CHAB381_0777).
(3) 3-Phospho-D-glyceroyl phosphate <=> 3-Phospho-D-glycerate. ATP + 3-Phospho-D-glycerate <=> ADP + 3-Phospho-D-glyceroyl phosphate (R01512, EC 2.7.2.3). Catalysed by phosphoglycerate kinase: pgk (CHAB381_0778).
(4) 3-Phospho-D-glycerate <=> 2-Phospho-D-glycerate. 2-Phospho-D-glycerate <=> 3-Phospho-D-glycerate (R01518, EC 5.4.2.12). Catalysed by 2,3-bisphosphoglycerate-independent phosphoglycerate mutase: gpmI (CHAB381_1593).
(5) 2-Phospho-D-glycerate <=> Phosphoenolpyruvate. 2-Phospho-D-glycerate <=> Phosphoenolpyruvate + H2O (R00658, EC 4.2.1.11). Catalysed by enolase 1/2/3: eno (CHAB381_1786).
(6) Phosphoenolpyruvate => Pyruvate. ATP + Pyruvate <=> ADP + Phosphoenolpyruvate (R00200, EC 2.7.1.40). Catalysed by pyruvate kinase: pyk (CHAB381_1635).

## Pentose phosphate pathway, non-oxidative phase, fructose-6P => ribose-5P (module M00007, complete in this genome)
(1) D-Fructose 6-phosphate + D-Glyceraldehyde 3-phosphate <=> D-Erythrose 4-phosphate + D-Xylulose 5-phosphate (R01067, EC 2.2.1.1). Catalysed by transketolase: tkt (CHAB381_0202).
(2) D-Erythrose 4-phosphate + D-Fructose 6-phosphate <=> Sedoheptulose 7-phosphate + D-Glyceraldehyde 3-phosphate. Sedoheptulose 7-phosphate + D-Glyceraldehyde 3-phosphate <=> D-Erythrose 4-phosphate + D-Fructose 6-phosphate (R08575, EC 2.2.1.2). Catalysed by transaldolase: tal (CHAB381_1306).
(3) Sedoheptulose 7-phosphate + D-Glyceraldehyde 3-phosphate <=> D-Ribose 5-phosphate + D-Xylulose 5-phosphate (R01641, EC 2.2.1.1). Catalysed by transketolase: tkt.
(4) D-Xylulose 5-phosphate <=> D-Ribulose 5-phosphate. D-Ribulose 5-phosphate <=> D-Xylulose 5-phosphate (R01529, EC 5.1.3.1). Catalysed by ribulose-phosphate 3-epimerase: rpe (CHAB381_0769).
(5) D-Ribulose 5-phosphate <=> D-Ribose 5-phosphate. D-Ribose 5-phosphate <=> D-Ribulose 5-phosphate (R01056, EC 5.3.1.6). Catalysed by ribose 5-phosphate isomerase B: rpiB (CHAB381_1042).

## Serine biosynthesis, glycerate-3P => serine (module M00020, complete in this genome)
(1) 3-Phospho-D-glycerate => 3-Phosphonooxypyruvate. 3-Phospho-D-glycerate + NAD+ <=> 3-Phosphonooxypyruvate + NADH + H+ (R01513, EC 1.1.1.95). Catalysed by D-3-phosphoglycerate dehydrogenase / 2-oxoglutarate reductase: serA (CHAB381_0480).
(2) 3-Phosphonooxypyruvate => O-Phospho-L-serine. O-Phospho-L-serine + 2-Oxoglutarate <=> 3-Phosphonooxypyruvate + L-Glutamate (R04173, EC 2.6.1.52). Catalysed by phosphoserine aminotransferase: serC (CHAB381_1292).
(3) O-Phospho-L-serine => L-Serine. O-Phospho-L-serine + H2O <=> L-Serine + Orthophosphate (R00582, EC 3.1.3.3). Catalysed by phosphoserine phosphatase: serB (CHAB381_1307).

## Citrate cycle, first carbon oxidation, oxaloacetate => 2-oxoglutarate (module M00010, complete in this genome)
(1) Oxaloacetate + Acetyl-CoA <=> Citrate. Citrate + CoA <=> Acetyl-CoA + H2O + Oxaloacetate (R00351, EC 2.3.3.1). Catalysed by citrate synthase: gltA (CHAB381_1548).
(2) Citrate => Isocitrate. Citrate <=> cis-Aconitate + H2O (R01325, EC 4.2.1.3). Catalysed by aconitate hydratase 2 / 2-methylisocitrate dehydratase: acnB (CHAB381_1421). Then: Isocitrate <=> cis-Aconitate + H2O (R01900, EC 4.2.1.3). Catalysed by aconitate hydratase 2 / 2-methylisocitrate dehydratase: acnB. Alternatively: Citrate <=> Isocitrate (R01324, EC 4.2.1.3). Catalysed by aconitate hydratase 2 / 2-methylisocitrate dehydratase: acnB.
(3) Isocitrate => 2-Oxoglutarate. Isocitrate + NADP+ <=> Oxalosuccinate + NADPH + H+ (R01899, EC 1.1.1.42). Catalysed by isocitrate dehydrogenase: CHAB381_1135. Then: Oxalosuccinate <=> 2-Oxoglutarate + CO2 (R00268, EC 1.1.1.42). Catalysed by isocitrate dehydrogenase: CHAB381_1135. Alternatively: Isocitrate + NADP+ <=> 2-Oxoglutarate + CO2 + NADPH + H+ (R00267, EC 1.1.1.42). Catalysed by isocitrate dehydrogenase: CHAB381_1135.

## Cysteine biosynthesis, serine => cysteine (module M00021, complete in this genome)
(1) L-Serine => O-Acetyl-L-serine. L-Serine + Acetyl-CoA <=> O-Acetyl-L-serine + CoA (R00586, EC 2.3.1.30). Catalysed by serine O-acetyltransferase: cysE (CHAB381_0927).
(2) O-Acetyl-L-serine + Hydrogen sulfide => L-Cysteine. O-Acetyl-L-serine + Hydrogen sulfide <=> L-Cysteine + Acetate (R00897, EC 2.5.1.47). Catalysed by cysteine synthase: cysK (CHAB381_0889).

## Phosphate acetyltransferase-acetate kinase pathway, acetyl-CoA => acetate (module M00579, complete in this genome)
(1) Acetyl-CoA <=> Acetyl phosphate. Acetyl-CoA + Orthophosphate <=> CoA + Acetyl phosphate (R00230, EC 2.3.1.8). Catalysed by phosphate acetyltransferase: CHAB381_1163.
(2) Acetyl phosphate <=> Acetate. ATP + Acetate <=> ADP + Acetyl phosphate (R00315, EC 2.7.2.1). Catalysed by acetate kinase: ackA (CHAB381_1162).

## Reductive pentose phosphate cycle (Calvin cycle) (module M00165, partly present)
(1) CO2 + D-Ribulose 1,5-bisphosphate => 3-Phospho-D-glycerate. Reaction R00024. No gene is listed for this step.
(2) 3-Phospho-D-glycerate <=> 3-Phospho-D-glyceroyl phosphate. Reaction R01512 (pgk), as in step 3 of module M00002.
(3) 3-Phospho-D-glyceroyl phosphate <=> D-Glyceraldehyde 3-phosphate. Reaction R01061 (gap), as in step 2 of module M00002.
(4) D-Glyceraldehyde 3-phosphate <=> Glycerone phosphate. Reaction R01015 (tpiA), as in step 1 of module M00002.
(5) D-Glyceraldehyde 3-phosphate + Glycerone phosphate <=> D-Fructose 1,6-bisphosphate. D-Fructose 1,6-bisphosphate <=> Glycerone phosphate + D-Glyceraldehyde 3-phosphate (R01068, EC 4.1.2.13). Catalysed by fructose-bisphosphate aldolase, class II: fbaA (CHAB381_1220).
(6) D-Fructose 1,6-bisphosphate => D-Fructose 6-phosphate. D-Fructose 1,6-bisphosphate + H2O <=> D-Fructose 6-phosphate + Orthophosphate (R00762, EC 3.1.3.11). Catalysed by fructose-1,6-bisphosphatase I: fbp (CHAB381_0729).
(7) D-Fructose 6-phosphate + D-Glyceraldehyde 3-phosphate <=> D-Erythrose 4-phosphate + D-Xylulose 5-phosphate. Reaction R01067 (tkt), as in step 1 of module M00007.
(8) D-Erythrose 4-phosphate + Glycerone phosphate => Sedoheptulose 1,7-bisphosphate. Sedoheptulose 1,7-bisphosphate <=> Glycerone phosphate + D-Erythrose 4-phosphate (R01829, EC 4.1.2.13). Catalysed by fructose-bisphosphate aldolase, class II: fbaA.
(9) From the product of step 7: D-Erythrose 4-phosphate + D-Fructose 6-phosphate <=> Sedoheptulose 7-phosphate + D-Glyceraldehyde 3-phosphate. Reaction R08575 (tal), as in step 2 of module M00007.
(10) From the product of step 8: Sedoheptulose 1,7-bisphosphate => Sedoheptulose 7-phosphate. Reaction R01845. No gene is listed for this step.
(11) Sedoheptulose 7-phosphate + D-Glyceraldehyde 3-phosphate <=> D-Ribose 5-phosphate + D-Xylulose 5-phosphate. Reaction R01641 (tkt), as in step 3 of module M00007.
(12) D-Ribose 5-phosphate <=> D-Ribulose 5-phosphate. Reaction R01056 (rpiB), as in step 5 of module M00007.
(13) From the product of step 11: D-Xylulose 5-phosphate <=> D-Ribulose 5-phosphate. Reaction R01529 (rpe), as in step 4 of module M00007.
(14) D-Ribulose 5-phosphate => D-Ribulose 1,5-bisphosphate. Reaction R01523. No gene is listed for this step.

## Citrate cycle (TCA cycle, Krebs cycle) (module M00009, partly present)
(1) Acetyl-CoA + Oxaloacetate <=> Citrate. Reaction R00351 (gltA), as in step 1 of module M00010.
(2) Citrate => Isocitrate. Reaction R01325 (acnB), as in step 2 of module M00010. Then: Reaction R01900 (acnB), as in step 2 of module M00010. Alternatively: Reaction R01324 (acnB), as in step 2 of module M00010.
(3) Isocitrate => 2-Oxoglutarate. Reaction R01899 (CHAB381_1135), as in step 3 of module M00010. Then: Reaction R00268 (CHAB381_1135), as in step 3 of module M00010. Alternatively: Reaction R00267 (CHAB381_1135), as in step 3 of module M00010.
(4) 2-Oxoglutarate + Enzyme N6-(lipoyl)lysine => [Dihydrolipoyllysine-residue succinyltransferase] S-succinyldihydrolipoyllysine. Reaction R00621 then R03316 or R01700. No gene is listed for this step.
(5) [Dihydrolipoyllysine-residue succinyltransferase] S-succinyldihydrolipoyllysine => Succinyl-CoA + Enzyme N6-(dihydrolipoyl)lysine. Reaction R02570. No gene is listed for this step.
(6) Enzyme N6-(dihydrolipoyl)lysine => Enzyme N6-(lipoyl)lysine. Reaction R07618. No gene is listed for this step.
Alternative to steps 4-5: 2-Oxoglutarate <=> Succinyl-CoA. 2 Reduced ferredoxin + Succinyl-CoA + CO2 + 2 H+ <=> 2 Oxidized ferredoxin + 2-Oxoglutarate + CoA (R01197, EC 1.2.7.11, 1.2.7.3). Catalysed by 2-oxoglutarate/2-oxoacid ferredoxin oxidoreductase subunit alpha: CHAB381_1140; 2-oxoglutarate/2-oxoacid ferredoxin oxidoreductase subunit beta: CHAB381_1141; 2-oxoglutarate ferredoxin oxidoreductase subunit delta: CHAB381_1139; 2-oxoglutarate ferredoxin oxidoreductase subunit gamma: CHAB381_1142.
(7) Succinyl-CoA <=> Succinate. ATP + Succinate + CoA <=> ADP + Orthophosphate + Succinyl-CoA (R00405, EC 6.2.1.5). Catalysed by succinyl-CoA synthetase alpha subunit: sucD (CHAB381_1138); succinyl-CoA synthetase beta subunit: CHAB381_1137.
(8) Succinate <=> Fumarate. Reaction R02164. No gene is listed for this step.
(9) Fumarate <=> (S)-Malate. (S)-Malate <=> Fumarate + H2O (R01082, EC 4.2.1.2). Catalysed by fumarate hydratase subunit alpha: ttdA (CHAB381_0023); fumarate hydratase subunit beta: fumB (CHAB381_0024).
(10) (S)-Malate => Oxaloacetate. (S)-Malate + NAD+ <=> Oxaloacetate + NADH + H+ (R00342, EC 1.1.1.37). Catalysed by malate dehydrogenase: CHAB381_1136. Alternatively: (S)-Malate + Quinone <=> Oxaloacetate + Hydroquinone (R00361, EC 1.1.5.4). Catalysed by malate dehydrogenase (quinone): CHAB381_1634.

## Reductive citrate cycle (Arnon-Buchanan cycle) (module M00173, partly present)
(1) Acetyl-CoA <=> Pyruvate. 2 Reduced ferredoxin + Acetyl-CoA + CO2 + 2 H+ <=> 2 Oxidized ferredoxin + Pyruvate + CoA (R01196, EC 1.2.7.1, 1.2.7.11). Catalysed by 2-oxoglutarate/2-oxoacid ferredoxin oxidoreductase subunit alpha: CHAB381_1140; 2-oxoglutarate/2-oxoacid ferredoxin oxidoreductase subunit beta: CHAB381_1141; pyruvate-ferredoxin/flavodoxin oxidoreductase: nifJ (CHAB381_1601). Alternatively: Pyruvate + CoA + Oxidized flavodoxin <=> Acetyl-CoA + CO2 + Reduced flavodoxin (R10866, EC 1.2.8.1). Catalysed by pyruvate-ferredoxin/flavodoxin oxidoreductase: nifJ.
(2) Pyruvate => Phosphoenolpyruvate. Reaction R00199 or R00206. No gene is listed for this step.
(3) Phosphoenolpyruvate => Oxaloacetate. Reaction R00345. No gene is listed for this step.
Alternative to steps 2-3: Pyruvate => Oxaloacetate. ATP + Pyruvate + HCO3- <=> ADP + Orthophosphate + Oxaloacetate (R00344, EC 6.4.1.1). Catalysed by pyruvate carboxylase subunit A: CHAB381_0801; pyruvate carboxylase subunit B: CHAB381_1620.
(4) Oxaloacetate <=> (S)-Malate. Reaction R00342 (CHAB381_1136), as in step 10 of module M00009.
(5) (S)-Malate <=> Fumarate. Reaction R01082 (ttdA, fumB), as in step 9 of module M00009.
(6) Fumarate <=> Succinate. Reaction R02164 or R00402. No gene is listed for this step.
(7) Succinate <=> Succinyl-CoA. Reaction R00405 (sucD, CHAB381_1137), as in step 7 of module M00009.
(8) Succinyl-CoA <=> 2-Oxoglutarate. Reaction R01197 (CHAB381_1140, CHAB381_1141, CHAB381_1139, CHAB381_1142), as in the alternative to steps 4-5 of module M00009.
(9) 2-Oxoglutarate <=> Isocitrate. Reaction R00267 (CHAB381_1135), as in step 3 of module M00010.
(10) Isocitrate => cis-Aconitate. Reaction R01900 (acnB), as in step 2 of module M00010.
(11) cis-Aconitate => Citrate. Reaction R01325 (acnB), as in step 2 of module M00010.
(12) Citrate => (3S)-Citryl-CoA. Reaction R01322. No gene is listed for this step.
(13) (3S)-Citryl-CoA => Oxaloacetate + Acetyl-CoA. Reaction R00354. No gene is listed for this step.

## Further reactions
Acetyl-CoA => Malonyl-CoA. ATP + Acetyl-CoA + HCO3- <=> ADP + Orthophosphate + Malonyl-CoA (R00742, EC 6.4.1.2). Catalysed by acetyl-CoA carboxylase, biotin carboxylase subunit: CHAB381_1156, accC (CHAB381_1554); acetyl-CoA carboxylase carboxyl transferase subunit alpha: accA (CHAB381_0228); acetyl-CoA carboxylase carboxyl transferase subunit beta: accD (CHAB381_0537); acetyl-CoA carboxylase biotin carboxyl carrier protein: accB (CHAB381_1553).
alpha-D-Glucose 6-phosphate <=> D-Fructose 6-phosphate (R13199, EC 5.3.1.9). Catalysed by glucose-6-phosphate isomerase: pgi (CHAB381_0522).
Glycine => L-Serine. 5,10-Methylenetetrahydrofolate + Glycine + H2O <=> Tetrahydrofolate + L-Serine (R00945, EC 2.1.2.1). Catalysed by glycine hydroxymethyltransferase: glyA (CHAB381_1647).
10-Formyltetrahydrofolate => 5,10-Methenyltetrahydrofolate. 5,10-Methenyltetrahydrofolate + H2O <=> 10-Formyltetrahydrofolate + H+ (R01655, EC 3.5.4.9). Catalysed by methylenetetrahydrofolate dehydrogenase (NADP+) / methenyltetrahydrofolate cyclohydrolase: CHAB381_1036.
5,10-Methenyltetrahydrofolate => 5,10-Methylenetetrahydrofolate. 5,10-Methylenetetrahydrofolate + NADP+ <=> 5,10-Methenyltetrahydrofolate + NADPH (R01220, EC 1.5.1.5). Catalysed by methylenetetrahydrofolate dehydrogenase (NADP+) / methenyltetrahydrofolate cyclohydrolase: CHAB381_1036.
Oxaloacetate => Phosphoenolpyruvate. ATP + Oxaloacetate <=> ADP + Phosphoenolpyruvate + CO2 (R00341, EC 4.1.1.49). Catalysed by phosphoenolpyruvate carboxykinase (ATP): pckA (CHAB381_1486).
(S)-Malate <=> Pyruvate + CO2. (S)-Malate + NADP+ <=> Pyruvate + CO2 + NADPH + H+ (R00216, EC 1.1.1.40). Catalysed by malate dehydrogenase (oxaloacetate-decarboxylating)(NADP+): CHAB381_0112.
D-Ribose 5-phosphate <=> 5-Phospho-alpha-D-ribose 1-diphosphate. ATP + D-Ribose 5-phosphate <=> AMP + 5-Phospho-alpha-D-ribose 1-diphosphate (R01049, EC 2.7.6.1). Catalysed by ribose-phosphate pyrophosphokinase: CHAB381_1256.
(Z)-But-2-ene-1,2,3-tricarboxylate <=> (2S,3R)-3-Hydroxybutane-1,2,3-tricarboxylate. (2S,3R)-3-Hydroxybutane-1,2,3-tricarboxylate <=> (Z)-But-2-ene-1,2,3-tricarboxylate + H2O (R04425, EC 4.2.1.99). Catalysed by aconitate hydratase 2 / 2-methylisocitrate dehydratase: acnB.
alpha-D-Glucose 6-phosphate <=> beta-D-Fructose 6-phosphate (R02740, EC 5.3.1.9). Catalysed by glucose-6-phosphate isomerase: pgi.
L-Serine => Ammonia + Pyruvate. L-Serine <=> Pyruvate + Ammonia (R00220, EC 4.3.1.19). Catalysed by threonine dehydratase: ilvA (CHAB381_1373).
Formate => CO2. Formate + NAD+ <=> H+ + CO2 + NADH (R00519, EC 1.17.1.9). Catalysed by formate dehydrogenase iron-sulfur subunit: CHAB381_0425; formate dehydrogenase subunit gamma: CHAB381_1780.

## Modules complete in this genome
Serine biosynthesis, glycerate-3P => serine (M00020)
Cysteine biosynthesis, serine => cysteine (M00021)
Citrate cycle, first carbon oxidation, oxaloacetate => 2-oxoglutarate (M00010)
Glycolysis, core module involving three-carbon compounds (M00002)
PRPP biosynthesis, ribose-5P => PRPP (M00005)
Pentose phosphate pathway, non-oxidative phase, fructose-6P => ribose-5P (M00007)
Phosphate acetyltransferase-acetate kinase pathway, acetyl-CoA => acetate (M00579)
Pyruvate oxidation, pyruvate => acetyl-CoA (M00307)
